One subsystem of AGORA 1.03 Mycoplasma pneumoniae 309, a genome-scale metabolic model of Mycoplasma pneumoniae 309: 18 reactions and 3 genes.

reaction | equation | compartment | EC | gene rule | PMID
Hydrolysis of L-alanyl-L-aspartate | L-alanyl-L-aspartate + Water <=> L-alanine + L-aspartate(1-) | cytosol | - | g.24310.CDS.760 or g.24310.CDS.765 or g.24310.CDS.261 | -
Hydrolysis of L-alanyl-L-glutamine | L-alanyl-L-glutamine + Water <=> L-alanine + L-glutamine | cytosol | - | g.24310.CDS.760 or g.24310.CDS.765 or g.24310.CDS.261 | -
Hydrolysis of L-alanyl-L-glutamate | L-alanyl-L-glutamate + Water <=> L-alanine + L-glutamate(1-) | cytosol | - | g.24310.CDS.760 or g.24310.CDS.765 or g.24310.CDS.261 | -
Hydrolysis of L-alanylglycine | L-alanylglycine + Water <=> L-alanine + Glycine | cytosol | - | g.24310.CDS.760 or g.24310.CDS.765 or g.24310.CDS.261 | -
Hydrolysis of L-alanyl-L-histidine | L-alanyl-L-histidine + Water <=> L-alanine + L-histidine | cytosol | - | g.24310.CDS.760 or g.24310.CDS.765 or g.24310.CDS.261 | -
Hydrolysis of L-alanyl-L-leucine | L-alanyl-L-leucine + Water <=> L-alanine + L-leucine | cytosol | - | g.24310.CDS.760 or g.24310.CDS.765 or g.24310.CDS.261 | -
Hydrolysis of L-alanyl-L-threonine | L-alanyl-L-threonine + Water <=> L-alanine + L-threonine | cytosol | - | g.24310.CDS.760 or g.24310.CDS.765 or g.24310.CDS.261 | -
Hydrolysis of L-methionyl-L-alanine | Water + L-methionyl-L-alanine <=> L-alanine + L-methionine | cytosol | - | g.24310.CDS.760 or g.24310.CDS.765 or g.24310.CDS.261 | -
Hydrolysis of Glycyl-L-methionine | Glycyl-L-methionine + Water <=> Glycine + L-methionine | cytosol | - | g.24310.CDS.760 or g.24310.CDS.765 or g.24310.CDS.261 | -
Hydrolysis of Glycyl-L-asparagine | Glycyl-L-asparagine + Water <=> L-asparagine + Glycine | cytosol | - | g.24310.CDS.760 or g.24310.CDS.765 or g.24310.CDS.261 | -
Hydrolysis of Glycyl-L-aspartate | Glycyl-L-aspartate + Water <=> L-aspartate(1-) + Glycine | cytosol | - | g.24310.CDS.760 or g.24310.CDS.765 or g.24310.CDS.261 | -
Hydrolysis of Glycyl-L-glutamine | Glycyl-L-glutamine + Water <=> L-glutamine + Glycine | cytosol | - | g.24310.CDS.760 or g.24310.CDS.765 or g.24310.CDS.261 | -
Hydrolysis of Glycyl-L-glutamate | Glycyl-L-glutamate + Water <=> L-glutamate(1-) + Glycine | cytosol | - | g.24310.CDS.760 or g.24310.CDS.765 or g.24310.CDS.261 | -
Hydrolysis of Glycylleucine | Glycylleucine + Water <=> Glycine + L-leucine | cytosol | 3.4.11.2 | g.24310.CDS.760 or g.24310.CDS.765 or g.24310.CDS.261 | -
Hydrolysis of Glycylphenylalanine | Glycylphenylalanine + Water <=> Glycine + L-phenylalanine | cytosol | 3.4.11.2, 3.4.13 | g.24310.CDS.760 or g.24310.CDS.765 or g.24310.CDS.261 | -
Hydrolysis of Prolylglycine | Glycylproline + Water <=> Glycine + L-proline | cytosol | 3.4.13.18 | g.24310.CDS.760 or g.24310.CDS.765 or g.24310.CDS.261 | -
Hydrolysis of Glycyl-L-tyrosine | Glycyl-L-tyrosine + Water <=> Glycine + L-tyrosine | cytosol | - | g.24310.CDS.760 or g.24310.CDS.765 or g.24310.CDS.261 | -
Gly-Cys aminopeptidase | Gly-Cys + Water => L-cysteine + Glycine | cytosol | - | g.24310.CDS.760 or g.24310.CDS.765 or g.24310.CDS.261 | -

Genes: g.24310.CDS.760, g.24310.CDS.765, g.24310.CDS.261

Subsystem: Peptide metabolism